One subsystem of Results_151012_ethanol_0.25_iMM904_NADcorrected_1127_FTHFLm (tlawrence3/Tasmanian-Devil), a genome-scale metabolic model of Saccharomyces cerevisiae S288C: 94 reactions and 75 genes.
The model file names no subsystems; reactions are grouped by the subsystem or pathway that their identifiers have in BiGG, VMH, KEGG or MetaCyc, so a group may be only a fragment of its pathway.

1. 2 hydroxybutyrate cotransport with proton
   2_Hydroxybutyrate [extracellular space] + H [extracellular space] ⇌ 2_Hydroxybutyrate [cytosol] + H [cytosol]

2. 2 Methylbutanal transport  extracellular
   2_methylbutyraldehyde [cytosol] ⇌ 2_methylbutyraldehyde [extracellular space]

3. 2 methyl 1 butanol transport  extracellular
   2 methyl 1 butanol [cytosol] ⇌ 2 methyl 1 butanol [extracellular space]

4. 2 methylpropanal transport  extracellular
   2_methylpropanal [cytosol] ⇌ 2_methylpropanal [extracellular space]

5. 2 phenylethanol reversible transport
   2_phenylethanol [extracellular space] ⇌ 2_phenylethanol [cytosol]

6. 2 Isopropylmalate transport  diffusion
   3 Carboxy 3 hydroxy 4 methylpentanoate [cytosol] ⇌ 3 Carboxy 3 hydroxy 4 methylpentanoate [extracellular space]

7. 3 methylbutanal transport  extracellular
   3_Methylbutanal [cytosol] ⇌ 3_Methylbutanal [extracellular space]

8. 3mop reversible trasport
   S 3 Methyl 2 oxopentanoate [extracellular space] ⇌ S 3 Methyl 2 oxopentanoate [cytosol]

9. 5 Aminolevulinate transport in via proton symport
   5 Amino 4 oxopentanoate [extracellular space] + H [extracellular space] → 5 Amino 4 oxopentanoate [cytosol] + H [cytosol]
   Genes: UGA4

10. L arabinitol transport via passive diffusion
   L_Arabinitol [extracellular space] ⇌ L_Arabinitol [cytosol]

11. 4 aminobutyrate reversible transport in via proton symport
   4_Aminobutanoate [extracellular space] + H [extracellular space] ⇌ 4_Aminobutanoate [cytosol] + H [cytosol]
   Genes: PUT4 or UGA4

12. Acetaldehyde reversible transport
   Acetaldehyde [extracellular space] ⇌ Acetaldehyde [cytosol]

13. Acetate reversible transport via proton symport
   Acetate [extracellular space] + H [extracellular space] ⇌ Acetate [cytosol] + H [cytosol]
   Genes: BPH1

14. Acetate transporter
   Acetate [extracellular space] ⇌ Acetate [cytosol]
   Genes: ADY2

15. Adenine transport in via proton symport
   Adenine [extracellular space] + H [extracellular space] → Adenine [cytosol] + H [cytosol]
   Genes: FCY2 or FCY21 or FCY22 or TPN1

16. L alanine reversible transport via proton symport
   L_Alanine [extracellular space] + H [extracellular space] ⇌ L_Alanine [cytosol] + H [cytosol]
   Genes: GAP1 or DIP5 or AGP1 or TAT2 or PUT4

17. Allantoin irreversible uniport
   Allantoin [extracellular space] → Allantoin [cytosol]
   Genes: DAL4

18. Allantoate irreversible uniport
   Allantoate [extracellular space] → Allantoate [cytosol]
   Genes: DAL5

19. S adenosyl L methionine transport in via proton symport
   S Adenosyl L methionine [extracellular space] + H [extracellular space] → S Adenosyl L methionine [cytosol] + H [cytosol]
   Genes: SAM3

20. L arabinoase extracellular transport
   L_Arabinose [extracellular space] ⇌ L_Arabinose [cytosol]

21. L arganine reversible transport via proton symport
   L_Arginine [extracellular space] + H [extracellular space] ⇌ L_Arginine [cytosol] + H [cytosol]
   Genes: GAP1 or CAN1 or ALP1

22. ATPase  cytosolic, EC 3.6.1.15, 3.6.1.3, 3.6.1.5
   ATP [cytosol] + H2O [cytosol] → ADP [cytosol] + H [extracellular space] + Phosphate [cytosol]
   Genes: (PMP1 and PMP2 and PMA1) or (PMP1 and PMP2 and PMA2)

23. Citrate reversible transport via symport
   Citrate [extracellular space] + H [extracellular space] ⇌ Citrate [cytosol] + H [cytosol]

24. CO2 transporter via diffusion
   CO2 [extracellular space] ⇌ CO2 [cytosol]

25. L cysteine reversible transport via proton symport
   L_Cysteine [extracellular space] + H [extracellular space] ⇌ L_Cysteine [cytosol] + H [cytosol]
   Genes: GAP1 or GNP1 or BAP2 or BAP3 or TAT1 or TAT2

26. Deoxyadenosine transport in via proton symport
   Deoxyadenosine [extracellular space] + H [extracellular space] → Deoxyadenosine [cytosol] + H [cytosol]

27. Deoxycytidine transport in via proton symport
   Deoxycytidine [extracellular space] + H [extracellular space] → Deoxycytidine [cytosol] + H [cytosol]

28. Deoxyguanosine transport in via proton symport
   Deoxyguanosine [extracellular space] + H [extracellular space] → Deoxyguanosine [cytosol] + H [cytosol]

29. Deoxyinosine transport in via proton symport
   Deoxyinosine [extracellular space] + H [extracellular space] → Deoxyinosine [cytosol] + H [cytosol]

30. DTTP reversible uniport
   dTTP [extracellular space] ⇌ dTTP [cytosol]

31. Deoxyuridine transport in via proton symport
   Deoxyuridine [extracellular space] + H [extracellular space] → Deoxyuridine [cytosol] + H [cytosol]

32. D lactate transport via proton symport
   H [extracellular space] + D_Lactate [extracellular space] ⇌ H [cytosol] + D_Lactate [cytosol]
   Genes: JEN1

33. Ergosterol reversible transport
   Ergosterol [extracellular space] ⇌ Ergosterol [cytosol]
   Genes: PDR11 or AUS1

34. Ethanol reversible transport
   Ethanol [extracellular space] ⇌ Ethanol [cytosol]

35. Iron  II  transport
   Fe2 [extracellular space] → Fe2 [cytosol]
   Genes: FET4

36. Formate transport via diffusion
   Formate [extracellular space] ⇌ Formate [cytosol]

37. Glycero 3 phosphocholine transport  extracellular to cytosol
   sn Glycero 3 phosphocholine [extracellular space] ⇌ sn Glycero 3 phosphocholine [cytosol]
   Genes: GIT1

38. D glucosamine 6 phosphate reversible uniport
   D Glucosamine 6 phosphate [extracellular space] ⇌ D Glucosamine 6 phosphate [cytosol]

39. Glycoaldehydye reversible transport
   Glycolaldehyde [extracellular space] ⇌ Glycolaldehyde [cytosol]

40. Glucose transport  uniport
   D_Glucose [extracellular space] → D_Glucose [cytosol]
   Genes: HXT4 or GAL2 or HXT11 or STL1 or HXT1 or HXT13 or HXT15 or HXT16 or HXT10 or HXT17 or HXT2 or HXT3 or HXT5 or HXT6 or HXT7 or HXT8 or HXT9

41. L glutamine reversible transport via proton symport
   L_Glutamine [extracellular space] + H [extracellular space] ⇌ L_Glutamine [cytosol] + H [cytosol]
   Genes: GAP1 or AGP1 or GNP1 or DIP5

42. Glyoxylate transport
   Glyoxylate [cytosol] ⇌ Glyoxylate [extracellular space]

43. Glycine reversible transport via proton symport
   Glycine [extracellular space] + H [extracellular space] ⇌ Glycine [cytosol] + H [cytosol]
   Genes: GAP1 or TAT2 or DIP5 or PUT4

44. Guanosine transport in via proton symport
   Guanosine [extracellular space] + H [extracellular space] → Guanosine [cytosol] + H [cytosol]

45. Oxidized glutathione irreversible uniport
   Oxidized_glutathione [extracellular space] → Oxidized_glutathione [cytosol]

46. Guanine reversible transport via proton symport
   Guanine [extracellular space] + H [extracellular space] ⇌ Guanine [cytosol] + H [cytosol]
   Genes: FCY2 or FCY21 or FCY22 or TPN1

47. H2O transport via diffusion
   H2O [extracellular space] ⇌ H2O [cytosol]
   Genes: AQY1 or AQY2

48. Hexadecanoate  n C160  transport in via uniport
   Hexadecanoate n C160 [extracellular space] → Hexadecanoate n C160 [cytosol]

49. Hexadecenoate  n C161  transport in via uniport
   Hexadecenoate n C161 [extracellular space] → Hexadecenoate n C161 [cytosol]

50. Hypoxanthine reversible transport via proton symport
   H [extracellular space] + Hypoxanthine [extracellular space] ⇌ H [cytosol] + Hypoxanthine [cytosol]

51. Isoamyl alcohol transport  extracellular
   Isoamyl_alcohol [cytosol] ⇌ Isoamyl_alcohol [extracellular space]

52. Isobutyl alcohol transport  extracellular
   isobutyl_alcohol [cytosol] ⇌ isobutyl_alcohol [extracellular space]

53. Tryptophol transport  extracellular
   Indole 3 ethanol [cytosol] ⇌ Indole 3 ethanol [extracellular space]

54. L lysine reversible transport via proton symport
   H [extracellular space] + L_Lysine [extracellular space] ⇌ H [cytosol] + L_Lysine [cytosol]
   Genes: LYP1 or GAP1

55. L lactate reversible transport via proton symport
   H [extracellular space] + L_Lactate [extracellular space] ⇌ H [cytosol] + L_Lactate [cytosol]
   Genes: JEN1

56. Maltose transport in via proton symport
   H [extracellular space] + Maltose [extracellular space] → H [cytosol] + Maltose [cytosol]
   Genes: MAL11 or MAL31 or MPH2 or MPH3

57. L methionine reversible transport via proton symport
   H [extracellular space] + L_Methionine [extracellular space] ⇌ H [cytosol] + L_Methionine [cytosol]
   Genes: GAP1 or AGP1 or GNP1 or BAP2 or BAP3 or MUP1 or MUP3

58. NADP transporter
   NADP+ [cytosol] ⇌ NADP+ [extracellular space]

59. Ammonia reversible transport
   Ammonium [extracellular space] ⇌ Ammonium [cytosol]
   Genes: MEP1 or MEP2 or MEP3

60. Nmntp
   H [extracellular space] + NMN [extracellular space] → H [cytosol] + NMN [cytosol]

61. O2 transport  diffusion
   O2 [extracellular space] ⇌ O2 [cytosol]

62. Oxaloacetate transport, EC 5.3.2.2
   Oxaloacetate [cytosol] ⇌ Oxaloacetate [extracellular space]

63. Octadecanoate  n C180  transport in via uniport
   octadecanoate n C180 [extracellular space] → octadecanoate n C180 [cytosol]

64. Octadecenoate  n C181  transport in via uniport
   octadecenoate n C181 [extracellular space] → octadecenoate n C181 [cytosol]

65. Orntithine reversible transport in via proton symport
   H [extracellular space] + Ornithine [extracellular space] ⇌ H [cytosol] + Ornithine [cytosol]
   Genes: GAP1 or CAN1

66. Phenylacetaldehyde transport  extracellular
   Phenylacetaldehyde [cytosol] ⇌ Phenylacetaldehyde [extracellular space]

67. PAP reversible uniport
   Adenosine 3 5 bisphosphate [extracellular space] ⇌ Adenosine 3 5 bisphosphate [cytosol]

68. Pantothenate reversible transport via proton symport
   H [extracellular space] + R Pantothenate [extracellular space] ⇌ H [cytosol] + R Pantothenate [cytosol]
   Genes: FEN2

69. L proline reversible transport via proton symport
   H [extracellular space] + L_Proline [extracellular space] ⇌ H [cytosol] + L_Proline [cytosol]
   Genes: GAP1 or PUT4

70. Putrescine transport in via proton antiport  irreversible
   H [cytosol] + Putrescine [extracellular space] ⇌ H [extracellular space] + Putrescine [cytosol]
   Genes: TPO4 or TPO1

71. Ribose transport in via proton symporter
   H [extracellular space] + D_Ribose [extracellular space] → H [cytosol] + D_Ribose [cytosol]

72. D sorbitol transport via passive diffusion
   D_Sorbitol [extracellular space] ⇌ D_Sorbitol [cytosol]

73. L sorbitol transport via passive diffusion
   L_Sorbitol [extracellular space] ⇌ L_Sorbitol [cytosol]

74. Sulfite transport  efflux  cytosol to extracellular
   Sulfite [cytosol] → Sulfite [extracellular space]
   Genes: SSU1

75. Sulfate irreversible uniport
   Sulfate [extracellular space] → Sulfate [cytosol]
   Genes: SUL1 or SUL2 or VSB1

76. L sorbose reversible transport
   L_Sorbose [extracellular space] ⇌ L_Sorbose [cytosol]

77. Succinate transport via proton symport
   H [extracellular space] + Succinate [extracellular space] ⇌ H [cytosol] + Succinate [cytosol]

78. Thiamine transport in via proton symport
   H [extracellular space] + Thiamin [extracellular space] → H [cytosol] + Thiamin [cytosol]
   Genes: THI7 or NRT1 or THI72

79. Thymine reversible transport via proton antiport
   H [extracellular space] + Thymine [cytosol] ⇌ H [cytosol] + Thymine [extracellular space]

80. Trehalose transport in via proton symporter
   H [extracellular space] + Trehalose [extracellular space] → H [cytosol] + Trehalose [cytosol]

81. Fatty acid transport
   tetradecanoate n C140 [extracellular space] ⇌ tetradecanoate n C140 [cytosol]

82. Urea reversible transport via proton symport  2 H
   2 H [extracellular space] + Urea [extracellular space] ⇌ 2 H [cytosol] + Urea [cytosol]
   Genes: DUR3

83. Uridine transport in via proton symport
   H [extracellular space] + Uridine [extracellular space] → H [cytosol] + Uridine [cytosol]
   Genes: FUI1 or FUN26

84. Xanthine reversible transport
   Xanthine [extracellular space] ⇌ Xanthine [cytosol]

85. Xanthosine transport in via proton symport
   H [extracellular space] + Xanthosine [extracellular space] → H [cytosol] + Xanthosine [cytosol]

86. Xylitol transport via passive diffusion
   Xylitol [extracellular space] ⇌ Xylitol [cytosol]

87. D xylose reversible transport
   D_Xylose [extracellular space] ⇌ D_Xylose [cytosol]

88. Zymosterol reversible transport
   zymosterol [extracellular space] ⇌ zymosterol [cytosol]
   Genes: PDR11 or AUS1

89. Alpha ketoglutaratemalate transporter
   2_Oxoglutarate [cytosol] + L_Malate [extracellular space] ⇌ 2_Oxoglutarate [extracellular space] + L_Malate [cytosol]

90. 2 oxoglutarate reversible transport via symport
   2_Oxoglutarate [extracellular space] + H [extracellular space] ⇌ 2_Oxoglutarate [cytosol] + H [cytosol]

91. Glycerol transport via channel
   Glycerol [cytosol] ⇌ Glycerol [extracellular space]
   Genes: FPS1

92. Glycerol transport via symport
   Glycerol [extracellular space] + H [extracellular space] → Glycerol [cytosol] + H [cytosol]
   Genes: GUP1 or GUP2

93. Pyruvate exchange  diffusion
   Pyruvate [cytosol] → Pyruvate [extracellular space]

94. Pyruvate transport in via proton symport
   H [extracellular space] + Pyruvate [extracellular space] → H [cytosol] + Pyruvate [cytosol]
   Genes: JEN1

Subsystem: Transport, extracellular